A KEGG organism pathway
Organism: Micromonospora sp. B006 (Prokaryotes > Bacteria > Actinomycetota > Micromonospora)
Projected from a reference pathway through KEGG orthologs, so not all of it need apply to this organism.

Reactions
  Homogentisate => 4-Maleylacetoacetate. Homogentisate + Oxygen <=> 4-Maleylacetoacetate (R02519, EC 1.13.11.5). Catalysed by homogentisate 1,2-dioxygenase: MicB006_1874.
  4-Fumarylacetoacetate => Fumarate + Acetoacetate. Acetoacetate + Fumarate <=> 4-Fumarylacetoacetate + H2O (R01364, EC 3.7.1.2). Catalysed by fumarylacetoacetase: MicB006_1872.
  Acrylamide => Acrylic acid. Acrylic acid + Ammonia <=> Acrylamide + H2O (R05551, EC 3.5.1.4). Catalysed by amidase: MicB006_0975, MicB006_3965.
  2-Phenylacetamide => Phenylacetic acid. 2-Phenylacetamide + H2O <=> Phenylacetic acid + Ammonia (R02540, EC 3.5.1.4). Catalysed by amidase: MicB006_0975, MicB006_3965.

This pathway is Styrene degradation - Micromonospora sp. B006.
KEGG pathway micb00643
Class: Metabolism > Xenobiotics biodegradation and metabolism
